A KEGG organism pathway
Organism: Streptococcus pneumoniae R6 (avirulent serotype 2) (Prokaryotes > Bacteria > Bacilli > Streptococcus)
The steps and any description are KEGG's general ones. This genome's genes are matched to them by orthology.

[Reaction sequence 1]
(1) Ascorbate => L-Ascorbate 6-phosphate. Protein N(pi)-phospho-L-histidine + Ascorbate <=> Protein histidine + L-Ascorbate 6-phosphate (R07671, EC 2.7.1.194). Catalysed by ascorbate PTS system EIIA or EIIAB component: PTS-EII (spr1847); ascorbate PTS system EIIB component: PTS-EII (spr1848), spr1939; ascorbate PTS system EIIC component: PTS-EII (spr1849), spr1938.
(2) L-Ascorbate 6-phosphate => 3-Dehydro-L-gulonate 6-phosphate. L-Ascorbate 6-phosphate + H2O <=> 3-Dehydro-L-gulonate 6-phosphate (R07677, EC 3.1.1.-). Catalysed by L-ascorbate 6-phosphate lactonase: spr1842.
(3) 3-Dehydro-L-gulonate 6-phosphate => L-Xylulose 5-phosphate. 3-Dehydro-L-gulonate 6-phosphate + H+ <=> L-Xylulose 5-phosphate + CO2 (R07125, EC 4.1.1.85). Catalysed by 3-dehydro-L-gulonate-6-phosphate decarboxylase: sgh (spr1846).
(4) L-Xylulose 5-phosphate => L-Ribulose 5-phosphate. L-Ribulose 5-phosphate <=> L-Xylulose 5-phosphate (R03244, EC 5.1.3.22). Catalysed by L-ribulose-5-phosphate 3-epimerase: sga (spr1845).
(5) L-Ribulose 5-phosphate <=> D-Xylulose 5-phosphate (R05850, EC 5.1.3.4). Catalysed by L-ribulose-5-phosphate 4-epimerase: araD (spr1844).

[Further reactions]
* UDP-glucose => UDP-glucuronate. UDP-glucose + H2O + 2 NAD+ <=> UDP-glucuronate + 2 NADH + 2 H+ (R00286, EC 1.1.1.22). Catalysed by UDPglucose 6-dehydrogenase: ugd (spr0139), cps2K (spr0318).

This pathway is Ascorbate and aldarate metabolism - Streptococcus pneumoniae R6 (avirulent serotype 2).
KEGG pathway spr00053
Class: Metabolism > Carbohydrate metabolism

[Modules complete in this genome]
* Ascorbate degradation, ascorbate => D-xylulose-5P (M00550)
